# Benzoate degradation - Streptococcus pyogenes MGAS8232 (serotype M18)
KEGG pathway spm00362
Organism: Streptococcus pyogenes MGAS8232 (serotype M18) (Prokaryotes > Bacteria > Bacilli > Streptococcus)
Genes are placed on KEGG's reference pathway by orthology. The organism may not use every step.
Class: Metabolism > Xenobiotics biodegradation and metabolism

## Reactions
* 2-Hydroxymuconate <=> gamma-Oxalocrotonate (R03966, EC 5.3.2.6). Catalysed by 4-oxalocrotonate tautomerase: spyM18_1099.
* Acetoacetyl-CoA => Acetyl-CoA. 2 Acetyl-CoA <=> CoA + Acetoacetyl-CoA (R00238, EC 2.3.1.9). Catalysed by acetyl-CoA C-acetyltransferase: spyM18_0136, atoB (spyM18_1645), spyM18_0590.
* Glutaconyl-1-CoA => Crotonoyl-CoA. Glutaconyl-1-CoA <=> Crotonoyl-CoA + CO2 (R03028, EC 1.3.8.6, 7.2.4.5). Catalysed by carboxybiotin decarboxylase: spyM18_1129, spyM18_1135; glutaconyl-CoA/methylmalonyl-CoA decarboxylase subunit gamma: spyM18_1128, spyM18_1134.
